Reactions with no subsystem in an organism or community that the file does not name
Subsystem of Lu177_PSMA (qurit/PyCNO), a genome-scale metabolic model of an organism or community that the file does not name. It holds 125 reactions.

- Hot -> Cold in the tumor2Vas. decay, no gene assigned.
- Cold + Albumin <-> AlbCold in the tumor2Vas. coldAlbBind, no gene assigned.
- Hot + Albumin <-> AlbHot in the tumor2Vas. hotAlbBind, no gene assigned.
- AlbHot -> AlbCold in the tumor2Vas. albDecay, no gene assigned.
- Hot -> Cold in the tumor2Int. decay_1, no gene assigned.
- Cold + Albumin <-> AlbCold in the tumor2Int. coldAlbBind_1, no gene assigned.
- Hot + Albumin <-> AlbHot in the tumor2Int. hotAlbBind_1, no gene assigned.
- AlbHot -> AlbCold in the tumor2Int. albDecay_1, no gene assigned.
- Hot -> Cold in the tumor2Bound. decay_2, no gene assigned.
- Hot -> Cold in the tumor2Intern. decay_3, no gene assigned.
- Hot -> Cold in the art. decay_4, no gene assigned.
- Cold + Albumin <-> AlbCold in the art. coldAlbBind_4, no gene assigned.
- Hot + Albumin <-> AlbHot in the art. hotAlbBind_4, no gene assigned.
- AlbHot -> AlbCold in the art. albDecay_4, no gene assigned.
- Hot -> Cold in the vein. decay_5, no gene assigned.
- Cold + Albumin <-> AlbCold in the vein. coldAlbBind_5, no gene assigned.
- Hot + Albumin <-> AlbHot in the vein. hotAlbBind_5, no gene assigned.
- AlbHot -> AlbCold in the vein. albDecay_5, no gene assigned.
- Hot -> Cold in the tumor1Vas. decay_6, no gene assigned.
- Cold + Albumin <-> AlbCold in the tumor1Vas. coldAlbBind_6, no gene assigned.
- Hot + Albumin <-> AlbHot in the tumor1Vas. hotAlbBind_6, no gene assigned.
- AlbHot -> AlbCold in the tumor1Vas. albDecay_6, no gene assigned.
- Hot -> Cold in the tumor1Int. decay_7, no gene assigned.
- Cold + Albumin <-> AlbCold in the tumor1Int. coldAlbBind_7, no gene assigned.
- Hot + Albumin -> AlbHot in the tumor1Int. hotAlbBind_7, no gene assigned.
- AlbHot -> AlbCold in the tumor1Int. albDecay_7, no gene assigned.
- Hot -> Cold in the tumor1Bound. decay_8, no gene assigned.
- Hot -> Cold in the tumor1Intern. decay_9, no gene assigned.
- Hot -> Cold in the kidneyVas. decay_12, no gene assigned.
- Cold + Albumin <-> AlbCold in the kidneyVas. coldAlbBind_12, no gene assigned.
- Hot + Albumin <-> AlbHot in the kidneyVas. hotAlbBind_12, no gene assigned.
- AlbHot -> AlbCold in the kidneyVas. albDecay_12, no gene assigned.
- Hot -> Cold in the kidneyInt. decay_13, no gene assigned.
- Hot -> Cold in the kidneyBound. decay_14, no gene assigned.
- Hot -> Cold in the kidneyIntern. decay_15, no gene assigned.
- Hot -> Cold in the heartVas. decay_16, no gene assigned.
- Cold + Albumin <-> AlbCold in the heartVas. coldAlbBind_13, no gene assigned.
- Hot + Albumin <-> AlbHot in the heartVas. hotAlbBind_13, no gene assigned.
- AlbHot -> AlbCold in the heartVas. albDecay_13, no gene assigned.
- Hot -> Cold in the heartInt. decay_17, no gene assigned.
- Hot -> Cold in the SGVas. decay_18, no gene assigned.
- Cold + Albumin <-> AlbCold in the SGVas. coldAlbBind_14, no gene assigned.
- Hot + Albumin <-> AlbHot in the SGVas. hotAlbBind_14, no gene assigned.
- AlbHot -> AlbCold in the SGVas. albDecay_14, no gene assigned.
- Hot -> Cold in the SGInt. decay_19, no gene assigned.
- Hot -> Cold in the SGBound. decay_20, no gene assigned.
- Hot -> Cold in the SGIntern. decay_21, no gene assigned.
- Hot -> Cold in the boneVas. decay_22, no gene assigned.
- Cold + Albumin <-> AlbCold in the boneVas. coldAlbBind_15, no gene assigned.
- Hot + Albumin <-> AlbHot in the boneVas. hotAlbBind_15, no gene assigned.
- AlbHot -> AlbCold in the boneVas. albDecay_15, no gene assigned.
- Hot -> Cold in the boneInt. decay_23, no gene assigned.
- Hot -> Cold in the tumorRestVas. decay_24, no gene assigned.
- Cold + Albumin <-> AlbCold in the tumorRestVas. coldAlbBind_16, no gene assigned.
- Hot + Albumin <-> AlbHot in the tumorRestVas. hotAlbBind_16, no gene assigned.
- AlbHot -> AlbCold in the tumorRestVas. albDecay_16, no gene assigned.
- Hot -> Cold in the tumorRestInt. decay_25, no gene assigned.
- Cold + Albumin <-> AlbCold in the tumorRestInt. coldAlbBind_17, no gene assigned.
- Hot + Albumin -> AlbHot in the tumorRestInt. hotAlbBind_17, no gene assigned.
- AlbHot -> AlbCold in the tumorRestInt. albDecay_17, no gene assigned.
- Hot -> Cold in the tumorRestBound. decay_26, no gene assigned.
- Hot -> Cold in the tumorRestIntern. decay_27, no gene assigned.
- Hot -> Cold in the spleenVas. decay_28, no gene assigned.
- Cold + Albumin <-> AlbCold in the spleenVas. coldAlbBind_20, no gene assigned.
- Hot + Albumin <-> AlbHot in the spleenVas. hotAlbBind_20, no gene assigned.
- AlbHot -> AlbCold in the spleenVas. albDecay_20, no gene assigned.
- Hot -> Cold in the spleenInt. decay_29, no gene assigned.
- Hot -> Cold in the spleenBound. decay_30, no gene assigned.
- Hot -> Cold in the spleenIntern. decay_31, no gene assigned.
- Hot -> Cold in the liverVas. decay_32, no gene assigned.
- Cold + Albumin <-> AlbCold in the liverVas. coldAlbBind_21, no gene assigned.
- Hot + Albumin <-> AlbHot in the liverVas. hotAlbBind_21, no gene assigned.
- AlbHot -> AlbCold in the liverVas. albDecay_21, no gene assigned.
- Hot -> Cold in the liverInt. decay_33, no gene assigned.
- Hot -> Cold in the liverBound. decay_34, no gene assigned.
- Hot -> Cold in the liverIntern. decay_35, no gene assigned.
- Hot -> Cold in the prostateVas. decay_36, no gene assigned.
- Cold + Albumin <-> AlbCold in the prostateVas. coldAlbBind_22, no gene assigned.
- Hot + Albumin <-> AlbHot in the prostateVas. hotAlbBind_22, no gene assigned.
- AlbHot -> AlbCold in the prostateVas. albDecay_22, no gene assigned.
- Hot -> Cold in the prostateInt. decay_37, no gene assigned.
- Hot -> Cold in the prostateBound. decay_38, no gene assigned.
- Hot -> Cold in the prostateIntern. decay_39, no gene assigned.
- Hot -> Cold in the GIVas. decay_40, no gene assigned.
- Cold + Albumin <-> AlbCold in the GIVas. coldAlbBind_23, no gene assigned.
- Hot + Albumin <-> AlbHot in the GIVas. hotAlbBind_23, no gene assigned.
- AlbHot -> AlbCold in the GIVas. albDecay_23, no gene assigned.
- Hot -> Cold in the GIInt. decay_41, no gene assigned.
- Hot -> Cold in the GIBound. decay_42, no gene assigned.
- Hot -> Cold in the GIIntern. decay_43, no gene assigned.
- Hot -> Cold in the restVas. decay_44, no gene assigned.
- Cold + Albumin <-> AlbCold in the restVas. coldAlbBind_24, no gene assigned.
- Hot + Albumin <-> AlbHot in the restVas. hotAlbBind_24, no gene assigned.
- AlbHot -> AlbCold in the restVas. albDecay_24, no gene assigned.
- Hot -> Cold in the restInt. decay_45, no gene assigned.
- Hot -> Cold in the skinVas. decay_46, no gene assigned.
- Cold + Albumin <-> AlbCold in the skinVas. coldAlbBind_25, no gene assigned.
- Hot + Albumin <-> AlbHot in the skinVas. hotAlbBind_25, no gene assigned.
- AlbHot -> AlbCold in the skinVas. albDecay_25, no gene assigned.
- Hot -> Cold in the skinInt. decay_47, no gene assigned.
- Hot -> Cold in the muscleVas. decay_48, no gene assigned.
- Cold + Albumin <-> AlbCold in the muscleVas. coldAlbBind_26, no gene assigned.
- Hot + Albumin <-> AlbHot in the muscleVas. hotAlbBind_26, no gene assigned.
- AlbHot -> AlbCold in the muscleVas. albDecay_26, no gene assigned.
- Hot -> Cold in the muscleInt. decay_49, no gene assigned.
- Hot -> Cold in the brainVas. decay_50, no gene assigned.
- Cold + Albumin <-> AlbCold in the brainVas. coldAlbBind_27, no gene assigned.
- Hot + Albumin <-> AlbHot in the brainVas. hotAlbBind_27, no gene assigned.
- AlbHot -> AlbCold in the brainVas. albDecay_27, no gene assigned.
- Hot -> Cold in the brainInt. decay_51, no gene assigned.
- Hot -> Cold in the redMarrowVas. decay_52, no gene assigned.
- Cold + Albumin <-> AlbCold in the redMarrowVas. coldAlbBind_28, no gene assigned.
- Hot + Albumin <-> AlbHot in the redMarrowVas. hotAlbBind_28, no gene assigned.
- AlbHot -> AlbCold in the redMarrowVas. albDecay_28, no gene assigned.
- Hot -> Cold in the redMarrowInt. decay_53, no gene assigned.
- Hot -> Cold in the lungsVas. decay_54, no gene assigned.
- Cold + Albumin <-> AlbCold in the lungsVas. coldAlbBind_29, no gene assigned.
- Hot + Albumin <-> AlbHot in the lungsVas. hotAlbBind_29, no gene assigned.
- AlbHot -> AlbCold in the lungsVas. albDecay_29, no gene assigned.
- Hot -> Cold in the lungsInt. decay_55, no gene assigned.
- Hot -> Cold in the adiposeVas. decay_56, no gene assigned.
- Cold + Albumin <-> AlbCold in the adiposeVas. coldAlbBind_30, no gene assigned.
- Hot + Albumin <-> AlbHot in the adiposeVas. hotAlbBind_30, no gene assigned.
- AlbHot -> AlbCold in the adiposeVas. albDecay_30, no gene assigned.
- Hot -> Cold in the adiposeInt. decay_57, no gene assigned.